One subsystem of The Consensus Genome-Scale Metabolic Model of Kluyveromyces marxianus (LabFisUFV/KmarxianusEthanol), a genome-scale metabolic model of Kluyveromyces marxianus: 37 reactions and 29 genes.

- 1-acylglycerophosphocholine + fatty acid <=> H2O + phosphatidylcholine in the endoplasmic Reticulum. Phosphatidylcholine 2-acylhydrolase (EC 3.1.1.4), encoded by TGL4.
- dihydroxyacetone phosphate + H+ + NADH => glycerol 3-phosphate + NAD in the cytoplasm. sn-Glycerol-3-phosphate:NAD+ 2-oxidoreductase (EC 1.1.1.8, 1.1.1.94), encoded by GPD1.
- H2O + sn-glycero-3-phosphoethanolamine <=> ethanolamine + glycerol 3-phosphate + H+ in the cytoplasm. sn-Glycero-3-phosphoethanolamine glycerophosphohydrolase (EC 3.1.4.2, 3.1.4.46), encoded by GDE1 or PGC1.
- ATP + ethanolamine => ADP + H+ + O-phosphoethanolamine in the cytoplasm. ATP:ethanolamine O-phosphotransferase (EC 2.7.1.82), encoded by CKI1.
- CTP + H+ + O-phosphoethanolamine => CDP-ethanolamine + diphosphate in the cytoplasm. CTP:ethanolamine-phosphate cytidylyltransferase (EC 2.7.7.14), encoded by ECT1.
- 1,2-diacyl-sn-glycerol + CDP-ethanolamine => CMP + H+ + phosphatidylethanolamine in the cytoplasm. CDPethanolamine:1,2-diacylglycerol ethanolaminephosphotransferase (EC 2.7.8.1), encoded by CPT1.
- H2O + phosphatidylethanolamine => ethanolamine + H+ + phosphatidate in the cytoplasm. Phosphatidylethanolamine phosphatidohydrolase (EC 3.1.4.4), encoded by SPO14.
- CTP + H+ + phosphatidate => CDP-diacylglycerol + diphosphate in the cytoplasm. CTP:phosphatidate cytidyltransferase (EC 2.7.7.41), encoded by CDS1.
- 1,2-diacyl-sn-glycerol + CTP <=> CDP + H+ + phosphatidate in the cytoplasm. 1,2-diacyl-sn-glycerol[c]+CTP[c]<=>CDP[c]+phosphatidate[c], encoded by DGK1.
- phosphatidylethanolamine + S-adenosyl-L-methionine => 2 H+ + phosphatidyl-N-methylethanolamine + S-adenosyl-L-homocysteine in the cytoplasm. S-Adenosyl-L-methionine:phosphatidylethanolamine N-methyltransferase (EC 2.1.1.17), encoded by CHO2 or OPI3.
- phosphatidyl-N-methylethanolamine + S-adenosyl-L-methionine => phosphatidyl-N-dimethylethanolamine + S-adenosyl-L-homocysteine in the cytoplasm. S-Adenosyl-L-methionine:phosphatidyl-N-methylethanolamine N-methyltransferase (EC 2.1.1.71), encoded by OPI3.
- phosphatidyl-N-dimethylethanolamine + S-adenosyl-L-methionine => phosphatidylcholine + S-adenosyl-L-homocysteine in the cytoplasm. S-Adenosyl-L-methionine:phosphatidyl-N-dimethylethanolamine N-methyltransferase (EC 2.1.1.71), encoded by OPI3.
- 1-acylglycerophosphocholine + fatty acid <=> H2O + phosphatidylcholine in the cytoplasm. Phosphatidylcholine 2-acylhydrolase (EC 3.1.1.4), encoded by TGL4.
- H2O + phosphatidylcholine => choline + 2 H+ + phosphatidate in the cytoplasm. Phosphatidylcholine phosphatidohydrolase (EC 3.1.4.4), encoded by SPO14.
- ATP + choline => ADP + choline phosphate + H+ in the cytoplasm. ATP:choline phosphotransferase (EC 2.7.1.32), encoded by CKI1.
- choline phosphate + CTP + 2 H+ => CDP-choline + diphosphate in the cytoplasm. CTP:choline-phosphate cytidylyltransferase (EC 2.7.7.15), encoded by PCT1.
- 1,2-diacyl-sn-glycerol + CDP-choline => CMP + H+ + phosphatidylcholine in the cytoplasm. CDP-choline:1,2-diacyl-sn-glycerol cholinephosphotransferase (EC 2.7.8.2), encoded by CPT1.
- CoA + phosphatidylethanolamine => 1-acyl-sn-glycero-3-phosphoethanolamine + acyl-CoA in the cytoplasm. Acyl-CoA:1-acyl-sn-glycero-3-phosphoethanolamine O-acyltransferase (EC 2.3.1.23), encoded by ALE1 or TAZ1.
- acyl-CoA + dihydroxyacetone phosphate => acylglycerone phosphate + CoA in the cytoplasm. Acyl-CoA:glycerone-phosphate O-acyltransferase (EC 2.3.1.42), encoded by GPT2 or SCT1.
- acylglycerone phosphate + H+ + NADPH => 1-acyl-sn-glycerol 3-phosphate + NADP(+) in the cytoplasm. acylglycerone phosphate[c]+H+[c]+NADPH[c]=>1-acyl-sn-glycerol 3-phosphate[c]+NADP(+)[c] (EC 1.1.1.101), encoded by AYR1.
- 1-acylglycerophosphocholine + acyl-CoA => CoA + phosphatidylcholine in the cytoplasm. Acyl-CoA:1-acyl-sn-glycero-3-phosphocholine O-acyltransferase (EC 2.3.1.23), encoded by ALE1 or TAZ1.
- 1-acylglycerophosphoinositol + acyl-CoA <=> 1-phosphatidyl-1D-myo-inositol + CoA in the cytoplasm. acyl-CoA:1-acyl-sn-glycero-3-phosphoinositol O-acyltransferase (EC 2.3.1.-), encoded by ALE1 or TAZ1.
- acyl-CoA + monolysocardiolipin <=> cardiolipin + CoA in the cytoplasm. acyl-CoA[c]+monolysocardiolipin[c]<=>cardiolipin[c]+coenzyme A[c] (EC 2.3.1.-), encoded by ALE1 or TAZ1.
- 1-acyl-sn-glycero-3-phosphoethanolamine + H2O => fatty acid + sn-glycero-3-phosphoethanolamine in the cytoplasm. 1-Acyl-sn-glycero-3-phosphoethanolamine aldehydohydrolase (EC 3.1.1.5), encoded by NTE1 or PLB or SPO1.
- dihydroxyacetone phosphate + FADH2 => FAD + glycerol 3-phosphate + H+ in the cytoplasm. sn-Glycerol-3-phosphate:(acceptor) 2-oxidoreductase (EC 1.1.5.3), encoded by GUT2.
- CTP + H+ + phosphatidate => CDP-diacylglycerol + diphosphate in the mitochondrion. CTP:phosphatidate cytidyltransferase (EC 2.7.7.41), encoded by CDS1.
- CDP-diacylglycerol + glycerol 3-phosphate => CMP + H+ + phosphatidylglycerophosphate in the mitochondrion. CDP-diacylglycerol:sn-glycerol-3-phosphate 3-phosphatidyltransferase (EC 2.7.8.5), encoded by PGS1.
- H2O + phosphatidylglycerophosphate => phosphate + phosphatidylglycerol in the mitochondrion. Phosphatidylglycerophosphate phosphohydrolase (EC 3.1.3.27), encoded by GEP4.
- 2 phosphatidylglycerol <=> cardiolipin + glycerol in the mitochondrion. 2 phosphatidylglycerol[m]<=>cardiolipin[m]+glycerol[m] (EC 2.7.8.-), encoded by CRD1.
- cardiolipin + H2O <=> fatty acid + monolysocardiolipin in the mitochondrion. cardiolipin acylhydrolase (EC 3.1.1.-), encoded by CLD1.
- phosphatidyl-L-serine => CO2 + phosphatidylethanolamine in the cytoplasm. Phsophatidyl-L-serine carboxy-lyase (EC 4.1.1.65), encoded by PSD1 or PSD2.
- phosphatidyl-L-serine => CO2 + phosphatidylethanolamine in the mitochondrion. Phsophatidyl-L-serine carboxy-lyase (EC 4.1.1.65), encoded by PSD1 or PSD2.
- 1-acylglycerophosphocholine + H2O => fatty acid + sn-glycero-3-phosphocholine in the cytoplasm. 1-Acyl-sn-glycero-3-phosphocholine acylhydrolase (EC 3.1.1.5), encoded by NTE1 or PLB or SPO1.
- H2O + sn-glycero-3-phosphocholine => choline + glycerol 3-phosphate + 2 H+ in the cytoplasm. sn-Glycero-3-phosphocholine glycerophosphohydrolase (EC 3.1.4.2, 3.1.4.46), encoded by GDE1 or PGC1.
- 2-acyl-sn-glycero-3-phosphoethanolamine + H2O => fatty acid + sn-glycero-3-phosphoethanolamine in the cytoplasm. L-2-Lysophosphatidylethanolamine aldehydohydrolase (EC 3.1.1.5), encoded by NTE1 or PLB or SPO1.
- 1,2-diacyl-sn-glycerol + S-adenosyl-L-methionine => 5-S-methyl-5-thioadenosine + diacylglycerylhomoserine + 2 H+ in the cytoplasm. S-adenosyl-L-methionine:1,2-diacyl-sn-glycerol 3-amino-3-carboxypropyltransferase, encoded by KLMA_40266.
- diacylglycerylhomoserine + 3 S-adenosyl-L-methionine => diacylglyceryl-N,N,N-trimethylhomoserine + 3 H+ + 3 S-adenosyl-L-homocysteine in the cytoplasm. S-adenosylmethionine:diacylglycerylhomoserine N-methyltransferase (diacylglyceryl-N,N,N-trimethylhomoserine-forming), encoded by KLMA_40266.

Subsystem: Glycerophospholipid metabolism